263.91 (emmamglass/Bacterial_Pathogens_GENRE_Database): Reactions with no subsystem
Organism: Francisella tularensis
128 reactions and 114 genes.
Identifiers like ftu:FTT_1231 are KEGG genes, often of other species, which seem to stand in for this genome's matching genes.

- [tRNA(Ile2)]-cytidine34 + L-Lysine + ATP ⇌ [tRNA(Ile2)]-lysidine34 + AMP + H2O + PPi in the cytosol. L-lysine:[tRNA(Ile2)]-cytidine34 ligase (AMP-forming) (EC 6.3.4.19), encoded by ftu:FTT_1231 or psyo:PB01_00385 or ckn:Calkro_1986.
- 2-Hydroxyethyl-ThPP + Pyruvate ⇌ TPP + (2S)-2-hydroxy-2-methyl-3-oxobutanoate in the cytosol. (S)-2-Acetolactate pyruvate-lyase (carboxylating) (EC 2.2.1.6), encoded by fto:X557_04795 or ftz:CH68_982 or ftn:FTN_1042.
- 2-Oxobutyrate + 2-Hydroxyethyl-ThPP ⇌ 2-Aceto-2-hydroxybutanoate + TPP in the cytosol. (S)-2-Aceto-2-hydroxybutanoate pyruvate-lyase (carboxylating) (EC 2.2.1.6), encoded by fto:X557_04795 or ftz:CH68_982 or ftn:FTN_1042.
- Pyruvate + 2-Hydroxyethyl-ThPP ⇌ TPP + ALCTT in the cytosol. 2-Acetolactate pyruvate-lyase (carboxylating) (EC 2.2.1.6), encoded by fto:X557_04795 or ftz:CH68_982 or ftn:FTN_1042.
- 2 GTP ⇌ cdiGMP + 2 PPi + 2 H+ in the cytosol. Pled (EC 2.7.7.65), encoded by tjr:TherJR_1765 or mbu:Mbur_2108 or mpy:Mpsy_1340.
- 4--cytidine5-diphospho-2-C-methyl-D-erythritol + PPi → CTP + 2-C-methyl-D-erythritol4-phosphate + ADP in the cytosol. CTP: 2-C-Methyl-D-erythritol 4-phosphate cytidylyltransferase (EC 2.7.7.60), encoded by serj:SGUI_2611 or ftl:FTL_1525.
- tRNA precursor + ATP + 2 CTP ⇌ tRNA with a 3' CCA end + 3 PPi in the cytosol. CTP,CTP,ATP:tRNA cytidylyl,cytidylyl,adenylyltransferase (EC 2.7.7.72), encoded by ftl:FTL_1669.
- tRNA with a 3' CC + ATP ⇌ PPi + H+ + tRNA with a 3' CCA end in the cytosol. ATP:tRNA adenylyltransferase (EC 2.7.7.72), encoded by ftl:FTL_1669.
- CTP + tRNA precursor ⇌ tRNA with a 3' cytidine + PPi in the cytosol. CTP:tRNA cytidylyltransferase (EC 2.7.7.72), encoded by ftl:FTL_1669.
- CTP + tRNA with a 3' cytidine ⇌ tRNA with a 3' CC + PPi + H+ in the cytosol. CTP:tRNA cytidylyltransferase (EC 2.7.7.72), encoded by ftl:FTL_1669.
- 2 Hydrogen oxide + CTP ⇌ H2O in the cytosol. rxn43986_c, no gene assigned.
- 0.5 CTP + 0.5 UTP + 2 ATP + 0.5 GTP + H2O → RNA transcription + 2 ADP + 2 Phosphate + PPi in the cytosol. RNA transcription, no gene assigned.
- 0.4 Protein biosynthesis + 0.15 RNA transcription + 0.05 DNA replication + 0.05 Lipid + 0.2 Cofactor Pool + 20 H2O + 20 ATP → Biomass + 20 ADP + 20 Phosphate in the cytosol. Biomass Reaction, no gene assigned.
- N-Acetylmuramoyl-Ala + H2O ⇌ N-Acetyl-D-muramoate + L-Alanine in the cytosol. N-Acetylmuramoyl-Ala amidohydrolase (EC 3.5.1.28), encoded by rli:RLO149_c011420 or btf:YBT020_06015.
- 0.4928 L-Glutamate + 0.7723 Glycine + 0.5051 L-Alanine + 0.6114 L-Lysine + 0.2801 L-Aspartate + 0.3653 L-Arginine + 0.4928 L-Glutamine + 0.4091 L-Serine + 0.2145 L-Methionine + 0.1028 L-Tryptophan + 0.3329 L-Phenylalanine + 0.2097 L-Tyrosine + 0.1073 L-Cysteine + 0.6555 L-Leucine + 0.1546 L-Histidine + 0.3041 L-Proline + 0.2801 L-Asparagine + 0.5807 L-Valine + 0.3526 L-Threonine + 0.5107 L-Isoleucine ⇌ Protein in the cytosol. Protein synthesis (B. subtilis), no gene assigned.
- 0.031 L-Cystine + 1.527 L-Glutamate + 0.044 Glycine + 1.153 L-Alanine + 5.7e-05 L-Lysine + 0.414 L-Aspartate + 0.096 L-Arginine + 0.612 L-Serine + 0.123 L-Methionine + 0.004 L-Tryptophan + 0.313 L-Phenylalanine + 0.244 L-Tyrosine + 1.509 L-Leucine + 0.091 L-Histidine + 0.762 L-Proline + 0.249 L-Valine + 0.175 L-Threonine + 0.464 L-Isoleucine ⇌ Protein in the cytosol. Protein Synthesis C, no gene assigned.
- N6,N6,N6-Trimethyl-L-lysine + Protein ⇌ Protein N6,N6,N6-trimethyl-L-lysine + H2O in the cytosol. Ubiquitin Thiolesterase Otubain-Like Protein (EC 3.4.-.-), no gene assigned.
- Protein ⇌ L-Glutamyl-tRNA-Glu in the cytosol. rxn05787, no gene assigned.
- 33 ATP + 26 L-Glutamate + 12 tRNA-Glu ⇌ 22 PPi + 43 AMP + 39 H+ + 6 L-Glutamyl-tRNA-Glu in the cytosol. L Glutamate Trna Glu Ligase Amp Forming, no gene assigned.
- 0.5 L-Alanine + 0.25 L-Arginine + 0.5 L-Asparagine + 0.5 L-Aspartate + 0.05 L-Cysteine + 0.25 L-Glutamine + 0.5 L-Glutamate + 0.5 Glycine + 0.05 L-Histidine + 0.5 L-Isoleucine + 0.5 L-Leucine + 0.5 L-Lysine + 0.25 L-Methionine + 0.5 L-Phenylalanine + 0.25 L-Proline + 0.5 L-Serine + 0.5 L-Threonine + 0.05 L-Tryptophan + 0.25 L-Tyrosine + 0.5 L-Valine + H2O + 20 ATP → Protein biosynthesis + 20 ADP + 20 Phosphate in the cytosol. Protein biosynthesis, no gene assigned.
- 2-Hexaprenyl-3-methyl-5-hydroxy-6-methoxy-1,4-benzoquinone + H2O + NADP → 2-Hexaprenyl-3-methyl-6-methoxy-1,4-benzoquinone + NADPH + O2 + ADP in the cytosol. R04984_c (EC 1.14.13.-), encoded by ftu:FTT_0537 or limn:HKT17_09980.
- ATP + Adenylylselenate ⇌ 3'-Phosphoadenylylselenate + ADP + H+ in the cytosol. ATP:adenylylsulfate 3'-phosphotransferase (EC 2.7.1.25), encoded by ftl:FTL_1036 or brk:CWS35_01960 or bja:bll1475 or pmob:HG718_01310.
- Citrate ⇌ Isocitrate in the cytosol. Aconitate Hydratase, Glyoxysome (EC 4.2.1.3), encoded by fto:X557_09140.
- DNA 5'-phosphate + ATP ⇌ DNA + PPi + AMP in the cytosol. (Deoxyribonucleotide)n:5'-phospho-(deoxyribonucleotide)m ligase (AMP-forming) (EC 6.5.1.1), encoded by brh:RBRH_00476.
- NAD + DNA 5'-phosphate ⇌ AMP + Nicotinamide ribonucleotide + DNA in the cytosol. (Deoxyribonucleotide)n:5'-phospho-(deoxyribonucleotide)m ligase (AMP-forming, NMN-forming) (EC 6.5.1.2), encoded by fto:X557_03615 or rum:CK1_05510.
- 2 [L-Asp(4-L-Arg)]n+1 + H2O ⇌ (2S)-2-{[(3S)-3-azaniumyl-3-carboxylatopropanoyl]amino}-5-{[azaniumyl(imino)methyl]amino}pentanoate + Cyanophycin in the cytosol. cyanophycinase (EC 3.4.15.6), encoded by ftu:FTT_0802.
- 3 Quinolinate + H+ + 5 PRPP → 13 CO + 3 Nicotinate ribonucleotide + 6 PPi in the cytosol. Nicotinate Nucleotide Pyrophosphate Phosphoribosyltransferase Carboxylating, encoded by fto:X557_07170.
- ADPglucose ⇌ ADP + Amylose in the cytosol. Starch Synthase (EC 2.4.1.21), encoded by tsh:Tsac_0193 or ftl:FTL_0486 or mvc:MSVAZ_0027.
- 2 Amylose ⇌ Starch in the cytosol. 1,4-alpha-glucan branching enzyme / starch branching enzyme class II (SBE2-1) (EC 2.4.1.18), encoded by bmet:BMMGA3_11710 or fth:FTH_0481.
- Glycodeoxycholate + H2O ⇌ Deoxycholate + Glycine in the cytosol. Glycodeoxycholate amidohydrolase (EC 3.5.1.24), encoded by nsa:Nitsa_1273 or bvs:BARVI_00680 or mtun:MTUNDRAET4_3160.
- tRNA containing s2U + Glycine + 5-Formyltetrahydrofolate + AH2 ⇌ H2O + Tetrahydrofolate + A + tRNA containing cnm5s2U in the cytosol. tRNA uridine 5-carboxymethylaminomethyl modification, encoded by baj:BCTU_008 or tma:TM0267 or ftl:FTL_0739 or str:Sterm_4133 or mej:Q7A_152 or ftm:FTM_1075.
- tRNA containing cnm5s2U + H2O + O2 ⇌ tRNA containing 5-aminomethyl-2-thiouridine + H2O2 + Glyoxalate in the cytosol. tRNA containing 5-carboxymethylaminomethyl-2-thiouridine:oxygenoxidoreductase (EC 1.5.3.-), encoded by fpt:BZ13_53 or nba:CUN60_06555.
- tRNA containing 5-aminomethyl-2-thiouridine + S-Adenosyl-L-methionine ⇌ tRNA containing 5-methylaminomethyl-2-thiouridylate + S-Adenosyl-homocysteine + H+ in the cytosol. S-adenosyl-L-methionine:tRNA 5-methylaminomethyl-2-thiouridinemethyltransferase (EC 2.1.1.61), encoded by fpt:BZ13_53 or nba:CUN60_06555.
- rRNA + S-Adenosyl-L-methionine ⇌ rRNA containing N2-methylguanine + S-Adenosyl-homocysteine in the cytosol. S-adenosyl-L-methionine:rRNA (guanine-N2-)-methyltransferase (EC 2.1.1.171, 2.1.1.172, 2.1.1.173), encoded by ftw:FTW_1489 or ldx:LH506_06015 or dsf:UWK_00711 or ftl:FTL_1287.
- Cobalt-precorrin 6B + 2 S-Adenosyl-L-methionine ⇌ Cobalt-precorrin 8 + CO2 + 2 S-Adenosyl-homocysteine + H+ in the cytosol. precorrin-6Y C5,15-methyltransferase (decarboxylating) (EC 2.1.1.132), encoded by mvn:Mevan_0536.
- S-Adenosyl-L-methionine + tRNA guanine ⇌ tRNA containing N1-methylguanine + S-Adenosyl-homocysteine + H+ in the cytosol. S-Adenosyl-L-methionine:tRNA (guanine-N1-)-methyltransferase, encoded by ftq:RO31_0175.
- 3 S-Adenosyl-L-methionine + Glycine ⇌ 3 S-Adenosyl-homocysteine + 3 H+ + BET in the cytosol. Glycine/Sarcosine/Dimethylglycine N-Methyltransferase (EC 2.1.1.162), no gene assigned.
- 2 S-Adenosyl-L-methionine + UroporphyrinogenIII ⇌ 2 S-Adenosyl-homocysteine + 4 H+ + Sirohydrochlorin in the cytosol. uroporphyrinogen methyltransferase, no gene assigned.
- Taurodeoxycholate + H2O ⇌ Taurine + Deoxycholate in the cytosol. Taurodeoxycholate amidohydrolase (EC 3.5.1.24), encoded by nsa:Nitsa_1273 or bvs:BARVI_00680 or mtun:MTUNDRAET4_3160.
- tRNA(Sec) + ATP + L-Serine ⇌ L-Seryl-tRNA(Sec) + 2 ADP + PPi + AMP in the cytosol. L-serine:tRNASec ligase (AMP-forming) (EC 6.1.1.11), encoded by fto:X557_07700.
- 2 Menaquinol + O2 ⇌ 2 mql7 + 2 H2O in the cytosol. menaquinol:O2 oxidoreductase (H+-transporting) (EC 1.10.3.12), encoded by bmd:BMD_1861 or tvu:AB849_008550 or tvu:AB849_008545 or pjd:Pjdr2_0127.
- UDP-glucose ⇌ Cellulose + UDP in the cytosol. Cellulose Synthase (Udp-Forming) (EC 2.4.1.12), encoded by apra:G3A50_06960 or vam:C4F17_04940.
- dTDPglucose ⇌ dTDP-galactose in the cytosol. dTDPglucose 4-epimerase (EC 5.1.3.2), encoded by ftl:FTL_1430 or ftu:FTT_1462c or nmr:Nmar_0168.
- NADH + H+ + Oxidized glutathione ⇌ NAD + 2 GSH in the cytosol. glutathione-disulfide reductase (EC 1.8.1.7), encoded by ftw:FTW_0853 or ftu:FTT_0955c.
- GSH + 2-(S-Glutathionyl)acetyl chloride ⇌ 2-(S-Glutathionyl)acetyl glutathione in the cytosol. 2-(S-Glutathionyl)acetyl chloride:glutathione R-transferase (EC 2.5.1.18), no gene assigned.
- NADP + Acyl-[acyl-carrier protein] ⇌ trans-2,3-Dehydroacyl-[acyl-carrier protein] + NADPH + H+ in the cytosol. 1.3.1.10-RXN (EC 1.3.1.104, 1.3.1.39), encoded by ftu:FTT_0782 or fto:X557_07470.
- 4-Carboxy-2-oxo-3-hexenedioate ⇌ 4-Carboxy-2-hydroxyhexa-2,4-dienedioate in the cytosol. 4-Carboxy-2-oxo-3-hexenedioate delta2,delta4-2-oxo,delta3-isomerase (EC 5.3.3.10), encoded by nba:CUN60_02350.
- 8'-Apo-beta-caroten-8'-al + O2 → (2E,4E,6E)-2,6-Dimethylocta-2,4,6-trienedial + Retinal in the cytosol. All-Trans-8'-Apo-Beta-Carotenal:Oxygen 15,15'-Oxidoreductase (Bond-Cleaving) (EC 1.13.11.75, 1.14.99.41), encoded by frm:BBG19_1150.
- NAD + Dihydrolipoamide ⇌ NADH + H+ + Lipoamide in the cytosol. Dihydrolipoamide Dehydrogenase (EC 1.8.1.4), encoded by ftl:FTL_0311 or stj:SALIVA_0696 or ftw:FTW_0810.
- Pyruvate + H+ + Lipoamide → CO2 + S-Acetyldihydrolipoamide in the cytosol. PYRUVATEDECARB-RXN (EC 1.2.4.1), encoded by fto:X557_01665.
- H+ + 3-Methyl-2-oxobutanoate + Lipoamide → S-(2-Methylpropionyl)-dihydrolipoamide + CO2 in the cytosol. 3-Methyl-2-Oxobutanoate:Lipoamide Oxidoreductase(Decarboxylating And Acceptor-2-Methylpropanoylating) (EC 1.2.4.4), encoded by phm:PSMK_10410.
- 2-Oxo-3-methylvalerate + H+ + Lipoamide ⇌ S-(2-Methylbutanoyl)-dihydrolipoamide + CO2 in the cytosol. 2-oxoisovalerate dehydrogenase, putative / 3-methyl-2-oxobutanoate dehydrogenase, putative / branched-chain alpha-keto acid dehydrogenase E1 alpha subunit, putative (EC 1.2.4.4), encoded by phm:PSMK_10410.
- 4MOP + Lipoamide ⇌ S-(3-Methylbutanoyl)-dihydrolipoamide-E + CO2 in the cytosol. 4-Methyl-2-Oxopentanoate:[Dihydrolipoyllysine-Residue (2-Methylpropanoyl)Transferase] Lipoyllysine 2-Oxidoreductase (Decarboxylating, Acceptor-2-Methylpropanoylating) (EC 1.2.4.4), encoded by phm:PSMK_10410.
- Base Q + tRNA guanine ⇌ tRNA queuine + Guanine in the cytosol. tRNA-guanine:queuine tRNA-ribosyltransferase (EC 2.4.2.29), encoded by psf:PSE_3210 or ftl:FTL_0843.
- NADPH + O2 + 2-Octaprenyl-6-methoxyphenol → H2O + NADP + ADP + 2-Octaprenyl-6-methoxy-1,4-benzoquinone in the cytosol. R04989_c (EC 1.14.13.-), encoded by fto:X557_03890.
- 3alpha,7alpha-Dihydroxy-5beta-cholestanoyl-CoA + CoA → Chenodeoxycholoyl-CoA + Propionyl-CoA in the cytosol. Propanoyl-CoA:acetyl-CoA C-acyltransferase, encoded by fto:X557_03100.
- Selenomethionine + H2O + ATP ⇌ Se-Adenosylselenomethionine + Phosphate + PPi + H+ in the cytosol. Atp:L-Selenomethione S-Adenosyltransferase (EC 2.5.1.6), encoded by ftl:FTL_1739.
- 4 Cytochrome c2+ + O2 + 4 H+ ⇌ 4 Cytochrome c3+ + 2 H2O in the cytosol. Cytochrome C Oxidase (EC 1.7.2.1, 1.9.3.1), encoded by bgo:BM43_1044.
- 3-Hydroxy-L-1-pyrroline-5-carboxylate + 2 H2O + NAD → NADH + ADP + (2S,4R)-2-amino-4-hydroxypentanedioate in the cytosol. L-1-Pyrroline-3-hydroxy-5-carboxylate:NAD+ oxidoreductase (EC 1.5.1.12), encoded by fth:FTH_0799.
- 2 H2O + NADP + 3-Hydroxy-L-1-pyrroline-5-carboxylate → NADPH + ADP + (2S,4R)-2-amino-4-hydroxypentanedioate in the cytosol. L-1-Pyrroline-3-hydroxy-5-carboxylate:NADP+ oxidoreductase (EC 1.5.1.12), encoded by fth:FTH_0799.
- Glycerol-3-phosphate + Acyl-[acyl-carrier protein] ⇌ 1-Acyl-sn-glycerol 3-phosphate + ACP in the cytosol. acyl-ACP:sn-glycerol-3-phosphate 1-O-acyltransferase (EC 2.3.1.15), encoded by ftu:FTT_1372 or fto:X557_04435.
- Acyl-[acyl-carrier protein] + 1-Acyl-sn-glycerol 3-phosphate ⇌ 1,2-diacyl-sn-glycerol 3-phosphate + ACP in the cytosol. acyl-ACP:1-acyl-sn-glycerol-3-phosphate 2-O-acyltransferase (EC 2.3.1.51), encoded by ftw:FTW_0025 or mvd:AWU67_03990 or fto:X557_00450.
- H2O ⇌ 1,2-diacyl-sn-glycerol 3-phosphate in the cytosol. glycoprotein-phosphatidylinositol phosphatidohydrolase (EC 3.1.4.50), no gene assigned.
- ocdca + ATP + ACP ⇌ PPi + AMP in the cytosol. rxn45209_c, no gene assigned.
- 18 H+ + 15 Butyryl-ACP + 4 Malonyl-acyl-carrierprotein- ⇌ 4 CO2 + 4 3-Oxohexanoyl-[acp] + 15 ACP in the cytosol. Butyryl [Acyl Carrier Protein] Malonyl [Acyl Carrier Protein] C Acyltransferase Decarboxylating, no gene assigned.
- Glycerol-3-phosphate + Myristoyl-ACP ⇌ 1-tetradecanoyl-sn-glycerol 3-phosphate + ACP in the cytosol. glycerol-3-phosphate acyltransferase (C14:0) (EC 2.3.1.15), no gene assigned.
- 1-tetradecanoyl-sn-glycerol 3-phosphate + H+ + Myristoyl-ACP ⇌ 1,2-ditetradecanoyl-sn-glycerol 3-phosphate + ACP in the cytosol. 1-tetradecanoyl-sn-glycerol 3-phosphate O-acyltransferase (n-C14:0) (EC 2.3.1.51), no gene assigned.
- 1,2-Diacyl-sn-glycerol ditetradecanoyl + ATP ⇌ 1,2-ditetradecanoyl-sn-glycerol 3-phosphate + ADP in the cytosol. diacylglycerol kinase (n-C14:0) (EC 2.7.1.107), no gene assigned.
- CDP-1,2-ditetradecanoylglycerol + H2O ⇌ CMP + H+ + 1,2-ditetradecanoyl-sn-glycerol 3-phosphate in the cytosol. CDP-Diacylglycerol pyrophostatase (n-C14:0) (EC 3.6.1.26), no gene assigned.
- ATP + N-Acetyl-beta-D-glucosamine ⇌ 2-acetamido-2-deoxy-1-O-phosphonato-alpha-D-glucopyranose + ADP + H+ in the cytosol. ATP:N-acetyl-D-glucosamine 1-phosphotransferase (EC 2.7.1.162), encoded by labr:CHH27_22135.
- Vitamin K + NADH + H+ ⇌ Reduced Vitamin K + NAD in the cytosol. NADH:(quinone-acceptor) oxidoreductase (EC 1.6.5.2), encoded by fto:X557_03670 or ftn:FTN_1280 or esj:SJ05684_b55300 or ftu:FTT_0212c or dat:HRM2_16600.
- 2 H+ + 2 Reducedferredoxin ⇌ H2 + 2 Oxidizedferredoxin in the cytosol. (FeFe)-hydrogenase (EC 1.12.7.2, 1.12.99.-), encoded by thg:TCELL_1277 or cpo:COPRO5265_0933 or barc:AOA65_1904.
- 40 H2O + 40 ATP + N2 + 12 Reduced-ferredoxins ⇌ 40 ADP + 40 Phosphate + 2 NH3 + 26 H+ + 3 H2 + 12 Oxidized-ferredoxins in the cytosol. rxn41598_c (EC 1.18.6.2), no gene assigned.
- NAD + 4-(Phosphonooxy)-threonine → NADH + CO2 + 3-Amino-2-oxopropyl phosphate in the cytosol. 4-(phosphonooxy)threonine:NAD oxidoreductase (EC 1.1.1.262), encoded by rhj:HZY79_12550.
- Adenosine 3-5-bisphosphate + H2O → Phosphate + AMP in the cytosol. 3'(2'),5'-BISPHOSPHATE-NUCLEOTIDASE-RXN (EC 3.1.3.7), encoded by dal:Dalk_2742.
- Monocarboxylic acid amide + H2O ⇌ NH3 + Carboxylic acid in the cytosol. Monocarboxylic acid amide amidohydrolase (EC 3.5.1.4), encoded by vei:Veis_0353 or lagg:B0E33_10030.
- Methanol + H2O2 → 2 H2O + Formaldehyde in the cytosol. Methanol Hydrogen Peroxide Oxidoreductase (EC 1.11.1.21, 1.11.1.6, 1.11.1.7), encoded by fth:FTH_1458.
- cis-2-Chlorodienelactone + H2O → 2-Chloromaleylacetate + ADP in the cytosol. R05511_c (EC 3.1.1.45), encoded by niw:Nisw_06795 or srub:C2R22_03425 or xba:C7S18_18470.
- H2O + Lecithin ⇌ Phosphocholine + ADP + 1,2-Diacyl-sn-glycerol in the cytosol. Phosphatidylcholine cholinephosphohydrolase (EC 3.1.4.3), encoded by fto:X557_00850.
- Phosphatidylinositol + H2O ⇌ ADP + Inositol 1-phosphate + 1,2-Diacyl-sn-glycerol in the cytosol. 1-Phosphatidyl-D-myo-inositol inositolphosphohydrolase (EC 3.1.4.3), encoded by fto:X557_00850.
- H2O + 1-Phosphatidyl-myo-inositol ⇌ H+ + Inositol 1-phosphate + 1,2-Diacyl-sn-glycerol dihexadecanoyl in the cytosol. phospholipase C, no gene assigned.
- 1,2-Diacyl-sn-glycerol dihexadecanoyl + UDP-glucose ⇌ UDP + Monoglucosyl-1,2 dipalmitoylglycerol in the cytosol. palmitoyl-UDP-glucosyltransferase (monoglucosyl), no gene assigned.
- 0.005 Phosphatidylglycerophosphate ditetradecanoyl + 0.005 Diglucosyl-1,2 dipalmitoylglycerol + 0.005 Monoglucosyl-1,2 dipalmitoylglycerol + 0.005 Phosphatidylglycerophosphate dihexadecanoyl + 0.005 Phosphatidylglycerol dioctadecanoyl + 0.005 Diglucosyl-1,2 dimyristoylglycerol + 0.005 Monoglucosyl-1,2 dimyristoylglycerol → Lipid in the cytosol. Lipid composition, no gene assigned.
- UDP-glucose + Monoglucosyl-1,2 dipalmitoylglycerol ⇌ UDP + Diglucosyl-1,2 dipalmitoylglycerol in the cytosol. palmitoyl-UDP-glucosyltransferase (diglucosyl), no gene assigned.
- 3alpha,7alpha-Dihydroxy-5beta-cholestan-26-al + H2O + NAD ⇌ 3alpha,7alpha-Dihydroxy-5beta-cholestanate + NADH + 2 H+ in the cytosol. 3alpha,7alpha-Dihydroxy-5beta-cholestan-26-al:NAD+ oxidoreductase (EC 1.2.1.3), encoded by ftd:AS84_1566 or sld:T261_0279.
- Purine + Ribose 1-phosphate → Nebularine + Phosphate in the cytosol. Purine-Nucleoside:Phosphate Ribosyltransferase (EC 2.4.2.1), encoded by ftw:FTW_1473.
- kdo2-lipid a + Undecaprenyl phosphate alpha-L-Ara4N ⇌ alpha-Kdo-(2->4)-alpha-Kdo-(2->6)-[4-P-L-Ara4N]-lipid A + (2Z,6Z,10Z,14Z,18Z,22Z,26Z,30Z,34E,38E)-3,7,11,15,19,23,27,31,35,39,43-undecamethyltetratetraconta-2,6,10,14,18,22,26,30,34,38,42-undecaen-1-yl phosphate in the cytosol. 4-amino-4-deoxy-alpha-L-arabinopyranosyl ditrans,octacis-undecaprenyl phosphate:KDO2-lipid A 4-amino-4-deoxy-alpha-L-arabinopyranosyltransferase (EC 2.4.2.43), encoded by geo:Geob_1553.
- (2Z,6Z,10Z,14Z,18Z,22Z,26Z,30Z,34E,38E)-3,7,11,15,19,23,27,31,35,39,43-undecamethyltetratetraconta-2,6,10,14,18,22,26,30,34,38,42-undecaen-1-yl phosphate + UDP-glucose ⇌ alpha-D-Glucopyranosyl-diphospho-ditrans,octacis-undecaprenol + UMP in the cytosol. UDP-glucose:ditrans,octacis-undecaprenyl-phosphate glucose phosphotransferase (EC 2.7.8.31), encoded by bbt:BBta_1068 or pbor:BSF38_00473.
- H2O + 30 UDP-glucose + 30 UDP-N-acetyl-D-galactosamine ⇌ tcam + 30 UDP + 30 H+ + 30 UMP in the cytosol. TECA4S, no gene assigned.
- 30 H2O + 30 UDP-glucose + 30 UDP-N-acetyl-D-galactosamine ⇌ tcam + 30 UDP + 60 H+ + 30 UMP in the cytosol. Minor Teichoic Acid Synthesis (N=30), no gene assigned.
- Lipid IV(A) + Undecaprenyl phosphate alpha-L-Ara4N ⇌ Lipid IIA + (2Z,6Z,10Z,14Z,18Z,22Z,26Z,30Z,34E,38E)-3,7,11,15,19,23,27,31,35,39,43-undecamethyltetratetraconta-2,6,10,14,18,22,26,30,34,38,42-undecaen-1-yl phosphate in the cytosol. Undecaprenyl Phosphate-Alpha-L-Ara4N Transferase (EC 2.4.2.43), encoded by geo:Geob_1553.
- kdo2-lipid iva + Undecaprenyl phosphate alpha-L-Ara4N ⇌ 4'-alpha-L-Ara4N-alpha-KDO-(2->4)-alpha-KDO-(2->6)-lipid IVA + (2Z,6Z,10Z,14Z,18Z,22Z,26Z,30Z,34E,38E)-3,7,11,15,19,23,27,31,35,39,43-undecamethyltetratetraconta-2,6,10,14,18,22,26,30,34,38,42-undecaen-1-yl phosphate in the cytosol. Undecaprenyl Phosphate-Alpha-L-Ara4N Transferase (EC 2.4.2.43), encoded by geo:Geob_1553.
- Se-Methylselenocysteine + (5-L-Glutamyl)-peptide ⇌ 5-L-Glutamyl-Se-methylselenocysteine + Peptide in the cytosol. (5-L-Glutamyl)-Peptide:Se-Methylselenocysteine 5-Glutamyltransferase (EC 2.3.2.2), encoded by fth:FTH_0767.
- Leukotriene C4 + H2O ⇌ LTD4 + 2-Aminoglutaric acid in the cytosol. gamma-glutamyltranspeptidase family protein (EC 2.3.2.2), encoded by fth:FTH_0767.
- 2-Aminoglutaric acid + H+ + L-3-Cyanoalanine → gamma-Glutamyl-3-aminopropiononitrile + H2O + CO2 in the cytosol. Gamma Glutamyl Beta Aminopropiononitrile Amidohydrolase, encoded by fth:FTH_0767.
- NA 1986 + Pyrroloquinoline-quinone → PQQH2 + 2-Propyn-1-al in the cytosol. rxn03431 (EC 1.1.2.8), encoded by mars:A8C75_12620.
- 2-Propyn-1-al + H2O + NAD ⇌ Propynoate + NADH + 2 H+ in the cytosol. 2-Propyn-1-al:NAD+ oxidoreductase (EC 1.2.1.3), encoded by ftd:AS84_1566 or sld:T261_0279.
- tRNA uridine + C15812 + ATP ⇌ C15811 + tRNA containing s2U + PPi + AMP in the cytosol. [enzyme]-S-sulfanylcysteine:tRNA-uridine sulfurtransferase(ATP-hydrolysing) (EC 2.8.1.4), encoded by fto:X557_00370.
- Selenohomocysteine + L-Serine ⇌ Selenocystathionine + H2O in the cytosol. L-Serine hydro-lyase (adding homocysteine) (EC 4.2.1.22), encoded by ftl:FTL_1174.
- ATP + D-Fructose ⇌ ADP + H+ + D-fructose-6-phosphate in the cytosol. Fructokinase (EC 2.7.1.1, 2.7.1.4), encoded by ftl:FTL_1492.
- CDP-1,2-dihexadecanoylglycerol + Glycerol-3-phosphate ⇌ Phosphatidylglycerophosphate dihexadecanoyl + CMP in the cytosol. Phosphatidylglycerol synthase (n-C16:0) (EC 2.7.8.5), no gene assigned.
- 3 Fumarate + ProtoporphyrinogenIX ⇌ 3 Succinate + Protoporphyrin in the cytosol. protoporphyrinogen oxidase (anaerobic) (EC 1.3.3.4), no gene assigned.
- Protoporphyrin ⇌ Heme in the cytosol. Ferrochelatase, mitochondrial, no gene assigned.
- 2 L-Cysteine → 2 H+ + L-Cystine in the cytosol. rxn11118, no gene assigned.
- ATP + L-Glutamate + Histamine → ADP + Phosphate + H+ in the cytosol. rxn40941_c (EC 6.3.2.18), no gene assigned.
- dATP + 0.5 dCTP + TTP + 0.5 dGTP + 4 ATP + H2O → DNA replication + 4 ADP + 4 Phosphate + PPi in the cytosol. DNA replication, no gene assigned.
- H+ + H2S → MTTL + CoM in the cytosol. rxn41672_c, no gene assigned.
- 2 H2O + 2 Urea → 2 CO2 + 3 NH3 in the cytosol. Urea Amidohydrolase, no gene assigned.
- ⇌ ADP + GTP in the cytosol. JM_Cre_739, no gene assigned.
- H2O + ATP + 2 NAD + H2S + Dethiobiotin → 2 NADH + PPi + AMP + 3 H+ + BIOT in the cytosol. Biotin synthase, no gene assigned.
- 0.005 Mn2+ + 0.005 Na+ + 0.005 Ca2+ + 0.005 BIOT + 0.005 PAN + 0.005 Pyridoxol + 0.005 Folate + 0.005 Nicotinamide + 0.005 ABEE + 0.005 Riboflavin + 0.005 Thiamin + 0.005 Co2+ + 0.005 Mg + 0.005 Fe2+ + 0.005 K+ + 0.005 Cl- + 0.005 Acetyl-CoA + 0.0005 CoA + 0.0005 FAD + 0.005 NAD + 0.005 NADH + 0.005 NADP + 0.005 NADPH + 0.005 ATP + 0.005 ADP + 0.5 Phosphate + 0.005 PPi + 0.005 GTP + 0.005 GDP → Cofactor Pool in the cytosol. Cofactor Pool, no gene assigned.
- CoA → Acetyl-CoA + Choline in the cytosol. rxn42256_c (EC 2.3.1.6), no gene assigned.
- Acetyl-CoA + Carboxybiotin-carboxyl-carrier protein ⇌ Malonyl-CoA + Holo-[carboxylase] in the cytosol. Acetyl-Coa Carboxylase (Biotin-Dependent) (EC 6.4.1.2), encoded by ftu:FTT_1498c or ftq:RO31_0402.
- Holo-[carboxylase] + ATP + H2CO3 ⇌ Carboxybiotin-carboxyl-carrier protein + ADP + Phosphate + H+ in the cytosol. biotin carboxylase (EC 6.3.4.14), encoded by fto:X557_08185.
- H2O + 2 O2 + Choline → BET + 2 H2O2 + H+ in the cytosol. choline oxidase (EC 1.1.3.17), no gene assigned.
- CDP-1,2-ditetradecanoylglycerol + Glycerol-3-phosphate ⇌ CMP + Phosphatidylglycerophosphate ditetradecanoyl in the cytosol. Phosphatidylglycerol synthase (n-C14:0) (EC 2.7.8.5), no gene assigned.
- Dihydromonacolin L → 11 NADPH + S-Adenosyl-L-methionine + Acetyl-CoA + 10 H+ + 8 Malonyl-CoA in the cytosol. acyl-CoA:malonyl-CoA C-acyltransferase (decarboxylating, oxoacyl- (EC 2.3.1.161), no gene assigned.
- 2 S + S-Adenosyl-L-methionine + Octanoyl-ACP ⇌ L-Methionine + H+ + 5'-Deoxyadenosine + Lipoyl-ACP in the cytosol. Octanoyl [Acp] Sulfur Sulfurtransferase, encoded by fto:X557_04850.
- S-Adenosyl-L-methionine + 2 S + Protein N6-(octanoyl)lysine ⇌ L-Methionine + H+ + 5'-Deoxyadenosine + Protein N6-(lipoyl)lysine in the cytosol. Protein N6 Octanoyl Lysine Sulfur Sulfurtransferase, encoded by fto:X557_04850.
- H2O + S-Adenosyl-L-methionine ⇌ L-Methionine + H+ + Adenosine in the cytosol. rxn44344_c (EC 3.13.1.8), no gene assigned.
- L-Tryptophan + 4-methylthio 2-oxobutyrate → L-Methionine + p-hydroxyphenylpyruvate in the cytosol. Aminotransferase, no gene assigned.
- UDP-glucose + 1,2-Diacyl-sn-glycerol ditetradecanoyl ⇌ UDP + Monoglucosyl-1,2 dimyristoylglycerol in the cytosol. myristoyl-UDP-glucosyltransferase (monoglucosyl), no gene assigned.
- Monoglucosyl-1,2 dimyristoylglycerol + UDP-glucose ⇌ Diglucosyl-1,2 dimyristoylglycerol + UDP in the cytosol. myristoyl-UDP-glucosyltransferase (diglucosyl), no gene assigned.
- L-Inositol + CDP-1,2-dihexadecanoylglycerol ⇌ 1-Phosphatidyl-myo-inositol + CMP + H+ in the cytosol. CDP diacylglycerol inositon 3-phosphatidyltransferase, no gene assigned.
- H2O [extracellular] + ATP [cytosol] + 2 K+ [extracellular] + 3 Na+ [extracellular] ⇌ ADP [cytosol] + Phosphate [cytosol] + H+ [cytosol] + 2 K+ [cytosol] + 3 Na+ [cytosol]. Sodium Pump (EC 3.6.3.9, 7.2.2.l), no gene assigned.
- 2 Phosphatidylglycerol dioctadecanoyl ⇌ cardiolipin tetraoctadecanoyl + Glycerol in the cytosol. cardiolipin synthase (periplasmic, n-C18:0), no gene assigned.
- cardiolipin tetraoctadecanoyl + H2O ⇌ 1,2-dioctadecanoyl-sn-glycerol 3-phosphate + Phosphatidylglycerol dioctadecanoyl in the cytosol. cardiolipin hydrolase (periplasm, n-C18:0), no gene assigned.
- H2O + 1,2-dioctadecanoyl-sn-glycerol 3-phosphate ⇌ 1-octadecanoyl-sn-glycerol 3-phosphate + 2 H+ + ocdca in the cytosol. Phospholipase A2 (phosphatidate, n-C18:0) (periplasm) (EC 3.1.1.4), no gene assigned.

Genes: ftu:FTT_1231, psyo:PB01_00385, ckn:Calkro_1986, fto:X557_04795, ftz:CH68_982, ftn:FTN_1042, bmet:BMMGA3_11710, fth:FTH_0481, ftw:FTW_0025, mvd:AWU67_03990, fto:X557_00450, fto:X557_08185, tjr:TherJR_1765, mbu:Mbur_2108, mpy:Mpsy_1340, fpt:BZ13_53, nba:CUN60_06555, serj:SGUI_2611, ftl:FTL_1525, rli:RLO149_c011420, btf:YBT020_06015, ftu:FTT_0537, limn:HKT17_09980, ftl:FTL_1036, brk:CWS35_01960, bja:bll1475, pmob:HG718_01310, fto:X557_09140, bbt:BBta_1068, pbor:BSF38_00473, brh:RBRH_00476, ftw:FTW_1489, ldx:LH506_06015, dsf:UWK_00711, ftl:FTL_1287, ftu:FTT_0802, fto:X557_07170, tsh:Tsac_0193, ftl:FTL_0486, mvc:MSVAZ_0027, nsa:Nitsa_1273, bvs:BARVI_00680, mtun:MTUNDRAET4_3160, fto:X557_07700, fto:X557_03615, rum:CK1_05510, mvn:Mevan_0536, bmd:BMD_1861, tvu:AB849_008550, tvu:AB849_008545, pjd:Pjdr2_0127, apra:G3A50_06960, vam:C4F17_04940, ftl:FTL_1430, ftu:FTT_1462c, nmr:Nmar_0168, ftw:FTW_0853, ftu:FTT_0955c, ftu:FTT_0782, fto:X557_07470, nba:CUN60_02350, frm:BBG19_1150, ftl:FTL_0311, stj:SALIVA_0696, ftw:FTW_0810, ftu:FTT_1498c, ftq:RO31_0402, psf:PSE_3210, ftl:FTL_0843, baj:BCTU_008, tma:TM0267, ftl:FTL_0739, str:Sterm_4133, mej:Q7A_152, ftm:FTM_1075, fto:X557_03890, fto:X557_03100, ftl:FTL_1739, bgo:BM43_1044, fto:X557_01665, fth:FTH_0799, ftu:FTT_1372, fto:X557_04435, labr:CHH27_22135, fto:X557_04850, fto:X557_03670, ftn:FTN_1280, esj:SJ05684_b55300, ftu:FTT_0212c, dat:HRM2_16600, thg:TCELL_1277, cpo:COPRO5265_0933, barc:AOA65_1904, ftq:RO31_0175, rhj:HZY79_12550, dal:Dalk_2742, vei:Veis_0353, lagg:B0E33_10030, ftl:FTL_1669, phm:PSMK_10410, fth:FTH_1458, niw:Nisw_06795, srub:C2R22_03425, xba:C7S18_18470, fto:X557_00850, ftd:AS84_1566, sld:T261_0279, ftw:FTW_1473, geo:Geob_1553, fth:FTH_0767, mars:A8C75_12620, fto:X557_00370, ftl:FTL_1174, ftl:FTL_1492